Citric Acid Cycle in Bacillus subtilis subsp. subtilis str. 168
Subsystem of flh2_transposed_filled_constrained (YahyaFarooqi/AntiGEM), a genome-scale metabolic model of Bacillus subtilis subsp. subtilis str. 168. It holds 5 reactions and 10 genes.
The model file names no subsystems; reactions are grouped by the subsystem or pathway that their identifiers have in BiGG, VMH, KEGG or MetaCyc, so a group may be only a fragment of its pathway.

1. 2-Oxogluterate dehydrogenase, EC 1.2.1.52, 2.3.1.61, 1.8.1.4, 1.2.4.2
   2-Oxoglutarate + Coenzyme A + Nicotinamide adenine dinucleotide → CO2 + Nicotinamide adenine dinucleotide - reduced + Succinyl-CoA  (cytosol)
   Genes: odhA [BSU19370] and odhB [BSU19360] and pdhD [BSU14610]

2. Succinyl-CoA synthetase (ADP-forming), EC 6.2.1.5
   ATP + Coenzyme A + Succinate ⇌ ADP + Phosphate + Succinyl-CoA  (cytosol)
   Genes: sucC [BSU16090] and sucD [BSU16100]

3. Succinate dehydrogenase, EC 1.3.5.1
   Flavin adenine dinucleotide oxidized + Succinate ⇌ Flavin adenine dinucleotide reduced + Fumarate  (cytosol)
   Genes: sdhC [BSU28450] and sdhA [BSU28440] and sdhB [BSU28430]

4. Fumarase, EC 4.2.1.2
   Fumarate + H2O ⇌ L-Malate  (cytosol)
   Genes: fumC [BSU33040]

5. Malate dehydrogenase, EC 1.1.1.37, 1.1.1.299
   L-Malate + Nicotinamide adenine dinucleotide ⇌ H+ + Nicotinamide adenine dinucleotide - reduced + Oxaloacetate  (cytosol)
   Genes: mdh [BSU29120]